A KEGG organism pathway
Organism: Streptococcus pneumoniae D39 (virulent serotype 2) (Prokaryotes > Bacteria > Bacilli > Streptococcus)
The steps and any description are KEGG's general ones. This genome's genes are matched to them by orthology.

Reaction sequence 1:
Step 1: L-Serine => O-Acetyl-L-serine. L-Serine + Acetyl-CoA <=> O-Acetyl-L-serine + CoA (R00586, EC 2.3.1.30). Catalysed by serine O-acetyltransferase: cysE (SPD_0513).
Step 2: O-Acetyl-L-serine + Hydrogen sulfide => L-Cysteine. O-Acetyl-L-serine + Hydrogen sulfide <=> L-Cysteine + Acetate (R00897, EC 2.5.1.47). Catalysed by cysteine synthase: cysK (SPD_2037).

Further reactions:
- 3'-Phosphoadenylyl sulfate => Adenylyl sulfate. 3'-Phosphoadenylyl sulfate + H2O <=> Adenylyl sulfate + Orthophosphate (R00508, EC 3.1.3.7). Catalysed by bifunctional oligoribonuclease and PAP phosphatase NrnA: SPD_1153.
- O-Succinyl-L-homoserine + Hydrogen sulfide => Succinate + L-Homocysteine. O-Succinyl-L-homoserine + Hydrogen sulfide <=> L-Homocysteine + Succinate (R01288, EC 2.5.1.48). Catalysed by cystathionine gamma-synthase: SPD_1353.
- L-Homoserine => O-Succinyl-L-homoserine. Succinyl-CoA + L-Homoserine <=> CoA + O-Succinyl-L-homoserine (R01777, EC 2.3.1.46). Catalysed by homoserine O-succinyltransferase/O-acetyltransferase: metA (SPD_1406).

The pathway described above: Sulfur metabolism - Streptococcus pneumoniae D39 (virulent serotype 2)
KEGG pathway spd00920
Class: Metabolism > Energy metabolism

Modules complete in this genome:
- Cysteine biosynthesis, serine => cysteine (M00021)
